AGORA2 Escherichia coli 99 1805: Purine synthesis
Organism: Escherichia coli 99 1805
13 reactions and 13 genes.

1. adenylsuccinate lyase, EC 4.3.2.2
   N6-(1,2-Dicarboxyethyl)-AMP <-> AMP + Fumarate  (cytosol)
   Genes: (WP_000423729.1 or BC69_RS07445) or (BC69_RS07445 or WP_000423729.1)

2. adenylosuccinate lyase, EC 4.3.2.2
   (S)-2-[5-Amino-1-(5-phospho-D-ribosyl)imidazole-4-carboxamido]succinate <-> 5-Amino-1-(5-Phospho-D-ribosyl)imidazole-4-carboxamide + Fumarate  (cytosol)
   Genes: (WP_000423729.1 or BC69_RS07445) or (BC69_RS07445 or WP_000423729.1)

3. Phosphoribosylaminoimidazolecarboxamide Formyltransferase, EC 2.1.2.3
   10-Formyltetrahydrofolate + 5-Amino-1-(5-Phospho-D-ribosyl)imidazole-4-carboxamide <-> 5-Formamido-1-(5-phospho-D-ribosyl)imidazole-4-carboxamide + 5,6,7,8-Tetrahydrofolate  (cytosol)
   Genes: 1005436.3.4609_12.peg

4. IMP Cyclohydrolase, EC 2.1.2.3, 3.5.4.10
   Water + IMP <-> 5-Formamido-1-(5-phospho-D-ribosyl)imidazole-4-carboxamide  (cytosol)
   Genes: 1005436.3.4609_12.peg

5. Glutamine Phosphoribosyldiphosphate Amidotransferase, EC 2.4.2.14
   L-glutamine + Water + 5-Phospho-alpha-D-ribose 1-diphosphate -> L-glutamate + Diphosphate + 5-Phospho-beta-D-ribosylamine  (cytosol)
   Genes: 1005436.3.2773.peg

6. phosphoribosylglycinamide synthetase, EC 6.3.4.13
   ATP + Glycine + 5-Phospho-beta-D-ribosylamine -> ADP + N1-(5-Phospho-D-ribosyl)glycinamide + proton + hydrogenphosphate  (cytosol)
   Genes: 1005436.3.4608.peg

7. phosphoribosylglycinamide formyltransferase, irreversible, EC 2.1.2.2
   10-Formyltetrahydrofolate + N1-(5-Phospho-D-ribosyl)glycinamide -> N2-Formyl-N1-(5-phospho-D-ribosyl)glycinamide + proton + 5,6,7,8-Tetrahydrofolate  (cytosol)
   Genes: 1005436.3.3013_3.peg

8. Phosphoribosylformylglycinamidine Synthase, EC 6.3.5.3
   ATP + N2-Formyl-N1-(5-phospho-D-ribosyl)glycinamide + L-glutamine + Water -> ADP + 2-(Formamido)-N1-(5-phospho-D-ribosyl)acetamidine + L-glutamate + proton + hydrogenphosphate  (cytosol)
   Genes: 1005436.3.3081_5_6.peg or 1005436.3.3081_5_6.peg

9. phosphoribosylaminoimidazole synthase, EC 6.3.3.1
   ATP + 2-(Formamido)-N1-(5-phospho-D-ribosyl)acetamidine -> ADP + 5-amino-1-(5-phospho-D-ribosyl)imidazole + 2 proton + hydrogenphosphate  (cytosol)
   Genes: 1005436.3.3012_8.peg

10. Phosphoribosylaminoimidazole carboxylase, EC 4.1.1.21
   5-amino-1-(5-phospho-D-ribosyl)imidazole + ATP + Bicarbonate -> 5-amino-1-(5-phospho-D-ribosyl)imidazole-4-carboxylate + ADP + proton + hydrogenphosphate  (cytosol)
   Genes: 1005436.3.647_15.peg

11. phosphoribosylaminoimidazolesuccinocarboxamide synthase, EC 6.3.2.6
   5-amino-1-(5-phospho-D-ribosyl)imidazole-4-carboxylate + L-aspartate + ATP -> (S)-2-[5-Amino-1-(5-phospho-D-ribosyl)imidazole-4-carboxamido]succinate + ADP + proton + hydrogenphosphate  (cytosol)
   Genes: 1005436.3.2988_10.peg

12. GAR transformylase-T, EC 2.1.2.-
   ATP + Formate + N1-(5-Phospho-D-ribosyl)glycinamide -> ADP + N2-Formyl-N1-(5-phospho-D-ribosyl)glycinamide + proton + hydrogenphosphate  (cytosol)
   Genes: WP_000173471.1 or BC69_RS11315

13. Insosine Kinase, EC 2.7.1.73
   ATP + Inosine -> ADP + proton + IMP  (cytosol)
   Genes: BC69_RS03035

Genes: WP_000423729.1, BC69_RS07445, 1005436.3.4609_12.peg, 1005436.3.647_15.peg, 1005436.3.3013_3.peg, WP_000173471.1, BC69_RS11315, 1005436.3.2773.peg, BC69_RS03035, 1005436.3.4608.peg, 1005436.3.3012_8.peg, 1005436.3.2988_10.peg, 1005436.3.3081_5_6.peg